AGORA 1.03 Ruminococcus obeum A2-162: Methionine and cysteine metabolism
Organism: Ruminococcus obeum A2-162
12 reactions and 16 genes.

- S-Adenosyl-L-homocysteine + Water <=> Adenine + S-Ribosyl-L-homocysteine in the cytosol. S-adenosylhomocysteine nucleosidase reversible (EC 3.2.2.9), encoded by 657314.3.peg.361 or 657314.3.peg.487 or 657314.3.peg.799.
- S-Ribosyl-L-homocysteine => 4,5-dihydroxy-2,3-pentanedione + L-homocysteine in the cytosol. S-ribosylhomocysteine cleavage enzyme (EC 4.4.1.21), encoded by 657314.3.peg.2923.
- O-Acetyl-L-homoserine + Reduced thioredoxin + thiosulfate(2-) <=> acetate + proton + L-homocysteine + Sulfite + Oxidized thioredoxin in the cytosol. O-Acetyl-L-homoserine acetate-lyase, encoded by 657314.3.peg.1052 or 657314.3.peg.2271 or (657314.3.peg.2291 and 657314.3.peg.2292).
- O-Acetyl-L-serine + Reduced thioredoxin + thiosulfate(2-) <=> acetate + L-cysteine + proton + Sulfite + Oxidized thioredoxin in the cytosol. cysteine synthase (Thiosulfate), encoded by 657314.3.peg.2270.
- 5-Methyltetrahydrofolate + L-homocysteine => proton + L-methionine + 5,6,7,8-Tetrahydrofolate in the cytosol. Methionine Synthase (EC 2.1.1.13), encoded by 657314.3.peg.2223.
- ATP + Water + L-methionine => S-Adenosyl-L-methionine + hydrogenphosphate + Diphosphate in the cytosol. Methionine Adenosyltransferase (EC 2.5.1.6), encoded by 657314.3.peg.872.
- O-Acetyl-L-homoserine + Hydrogen sulfide => acetate + proton + L-homocysteine in the cytosol. O-acetylhomoserine (thiol)-lyase (EC 2.5.1.49), encoded by 657314.3.peg.1052 or 657314.3.peg.2271 or (657314.3.peg.2291 and 657314.3.peg.2292).
- L-homoserine + Succinyl-CoA => Coenzyme A + O-Succinyl-L-homoserine in the cytosol. homoserine O-succinyltransferase (EC 2.3.1.46), encoded by 657314.3.peg.2978.
- Hydrogen sulfide + O-Succinyl-L-homoserine => proton + L-homocysteine + Succinate in the cytosol. O-succinylhomoserine lyase (H2S), irreversible (EC 2.5.1.-, 2.5.1.48), encoded by 657314.3.peg.1052 or 657314.3.peg.2271 or (657314.3.peg.2291 and 657314.3.peg.2292).
- Acetyl-CoA + L-serine => O-Acetyl-L-serine + Coenzyme A in the cytosol. Serine acetyltransferase (EC 2.3.1.30), encoded by 657314.3.peg.2702 or 657314.3.peg.995.
- O-Acetyl-L-serine + Hydrogen sulfide => acetate + L-cysteine + proton in the cytosol. cysteine synthase (EC 2.5.1.47, 2.5.1.65), encoded by 657314.3.peg.2270.
- L-serine => Ammonium + pyruvate in the cytosol. L-Serine Ammonia-Lyase Ec:4.3.1.17, encoded by 657314.3.peg.3061 and 657314.3.peg.3062.

Genes: 657314.3.peg.361, 657314.3.peg.487, 657314.3.peg.799, 657314.3.peg.1052, 657314.3.peg.2271, 657314.3.peg.2291, 657314.3.peg.2292, 657314.3.peg.2270, 657314.3.peg.2978, 657314.3.peg.872, 657314.3.peg.2223, 657314.3.peg.2923, 657314.3.peg.2702, 657314.3.peg.995, 657314.3.peg.3061, 657314.3.peg.3062